One subsystem of GCF_964246375.1 (pascalaldo/bigg_models_data), a genome-scale metabolic model of an organism or community that the file does not name: 8 reactions and 12 genes.
The model file names no subsystems; reactions are grouped by the subsystem or pathway that their identifiers have in BiGG, VMH, KEGG or MetaCyc, so a group may be only a fragment of its pathway.

- ATP + D-Galactose => ADP + D-Galactose 6-phosphate + H+ in the cytosol. A6PAG, encoded by CLOINNGCF_964246375_00605.
- ATP + Beta D-Galactose => ADP + D-Galactose 6-phosphate + H+ in the cytosol. A6PAG2, encoded by CLOINNGCF_964246375_00605.
- ATP + Beta-D-fructose => ADP + D-Fructose 6-phosphate + H+ in the cytosol. ABFPT2, no gene assigned.
- CTP + D-Fructose 6-phosphate => CDP + D-Fructose 1,6-bisphosphate + H+ in the cytosol. CD6P, encoded by CLOINNGCF_964246375_00835.
- D-Fructose 6-phosphate + ITP => D-Fructose 1,6-bisphosphate + H+ + IDP in the cytosol. ID6P, encoded by CLOINNGCF_964246375_00835.
- D-Fructose 6-phosphate + UTP => D-Fructose 1,6-bisphosphate + H+ + UDP in the cytosol. UTP:D-fructose-6-phosphate 1-phosphotransferase EC:2.7.1.11, encoded by CLOINNGCF_964246375_00835.
- D-Fructose 1-phosphate <=> Dihydroxyacetone phosphate + D-Glyceraldehyde in the cytosol. D Fructose 1 phosphate D glyceraldehyde 3 phosphate lyase (EC 4.1.2.13), encoded by CLOINNGCF_964246375_04675 or CLOINNGCF_964246375_09950 or CLOINNGCF_964246375_11905 or CLOINNGCF_964246375_12075 or CLOINNGCF_964246375_13755 or CLOINNGCF_964246375_18325 or CLOINNGCF_964246375_18380.
- NAD+ + D-Sorbitol => D-Fructose + H+ + NADH in the cytosol. D sorbitol dehydrogenase  D fructose producing (EC 1.1.1.14, 1.1.1.15), encoded by CLOINNGCF_964246375_04815 or CLOINNGCF_964246375_07510 or CLOINNGCF_964246375_07745.

Genes: CLOINNGCF_964246375_00605, CLOINNGCF_964246375_00835, CLOINNGCF_964246375_04675, CLOINNGCF_964246375_09950, CLOINNGCF_964246375_11905, CLOINNGCF_964246375_12075, CLOINNGCF_964246375_13755, CLOINNGCF_964246375_18325, CLOINNGCF_964246375_18380, CLOINNGCF_964246375_04815, CLOINNGCF_964246375_07510, CLOINNGCF_964246375_07745

Subsystem: Fructose and mannose metabolism